L_lactis_NZ9000 (DriesClose/Validation-PaRMMoSaHN): thiamine salvage IV (yeast)
Organism: an organism or community that the file does not name
8 reactions and 4 genes.

1. ATP:thiamine diphosphotransferase (rxn00440_c0), EC 2.7.6.2
   ATP + Thiamin => H+ + TPP + AMP  (cytosol)
   KEGG R00619; MetaNetX MNXR104886

2. ATP:thiamine-diphosphate phosphotransferase (rxn00437_c0), EC 2.7.6.2
   TPP + ATP => ADP + Thiamin triphosphate  (cytosol)
   KEGG R00616; MetaNetX MNXR104888

3. Thiamin hydrolase (rxn01537_c0), EC 3.5.99.2
   H2O + Thiamin => H+ + Toxopyrimidine + 4-Methyl-5--2-hydroxyethyl-thiazole  (cytosol)
   Genes: KDHFCO_10160
   KEGG R02133; MetaNetX MNXR104901

4. ATP:4-amino-5-hydroxymethyl-2-methylpyrimidine 5-phosphotransferase (rxn02484_c0), EC 2.7.1.49
   ATP + Toxopyrimidine => H+ + ADP + 4-Amino-5-phosphomethyl-2-methylpyrimidine  (cytosol)
   Genes: KDHFCO_06345
   KEGG R03471; MetaNetX MNXR100664

5. ATP:4-amino-2-methyl-5-phosphomethylpyrimidine phosphotransferase (rxn03108_c0), EC 2.7.4.7
   H+ + ATP + 4-Amino-5-phosphomethyl-2-methylpyrimidine <=> ADP + 4-Amino-2-methyl-5-diphosphomethylpyrimidine  (cytosol)
   Genes: KDHFCO_06345
   KEGG R04509; MetaNetX MNXR103045

6. 2-methyl-4-amino-5-hydroxymethylpyrimidine-diphosphate:4-methyl-5-(2-phosphoethyl)-thiazole 2-methyl-4-aminopyridine-5-methenyltransferase (rxn02305_c0), EC 2.5.1.3
   4-Methyl-5--2-phosphoethyl-thiazole + 4-Amino-2-methyl-5-diphosphomethylpyrimidine => PPi + Thiamine phosphate  (cytosol)
   Genes: KDHFCO_06350
   KEGG R03223; MetaNetX MNXR104908

7. thiamine-phosphate diphosphorylase (rxn23042_c0), EC 2.5.1.3
   H+ + 4-Amino-2-methyl-5-diphosphomethylpyrimidine + 2-(2-Carboxy-4-methylthiazol-5-yl)ethyl phosphate => PPi + CO2 + Thiamine phosphate  (cytosol)
   Genes: KDHFCO_06350

8. ATP:4-methyl-5-(2-hydroxyethyl)-thiazole 2-phosphotransferase (rxn03075_c0), EC 2.7.1.50
   ATP + 4-Methyl-5--2-hydroxyethyl-thiazole => H+ + ADP + 4-Methyl-5--2-phosphoethyl-thiazole  (cytosol)
   Genes: KDHFCO_06340
   KEGG R04448; MetaNetX MNXR100611

Genes: KDHFCO_10160, KDHFCO_06350, KDHFCO_06345, KDHFCO_06340